# De Novo Triacylglycerol Biosynthesis TG(14:1(9Z)/22:6(4Z,7Z,10Z,13Z,16Z,19Z)/22:6(4Z,7Z,10Z,13Z,16Z,19Z)) (SMP0073487, PW074503)

Organism: Bos taurus
Category: Metabolic
Propagated by homology from PW022054

## Summary
A triglyceride (TG, triacylglycerol, TAG, or triacylglyceride) is an ester derived from glycerol and three fatty acids. Triglycerides are the main constituents of body fat in humans and other animals, as well as vegetable fat. They are also present in the blood to enable the bidirectional transference of adipose fat and blood glucose from the liver, and are a major component of human skin oils (Wikipedia). De novo biosynthesis of triglycerides is also known as the phosphatidic acid pathway, and it is mainly associated with the liver and adipose tissue. All membrane-localized enzymes are coloured dark green in the image. First, dihydroxyacetone phosphate (or glycerone phosphate) from glycolysis is used by the cytosolic enzyme glycerol-3-phosphate dehydrogenase [NAD(+)] to synthesize sn-glycerol 3-phosphate. Second, the mitochondrial outer membrane enzyme glycerol-3-phosphate acyltransferase esterifies an acyl-group to the sn-1 position of sn-glycerol 3-phosphate to form 1-acyl-sn-glycerol 3-phosphate (lysophosphatidic acid or LPA). The next three steps are localized to the endoplasmic reticulum membrane. The enzyme 1-acyl-sn-glycerol-3-phosphate acyltransferase converts LPA into phosphatidic acid (1,2-diacyl-sn-glycerol 3-phosphate) by esterifying an acyl-group to the sn-2 position of the glycerol backbone. Next, magnesium-dependent phosphatidate phosphatase catalyzes the conversion of phosphatidic acid into diacylglycerol. Last, the enzyme diacylglycerol O-acyltransferase synthesizes triacylglycerol from diacylglycerol and a fatty acyl-CoA.

## Proteins
Glycerol-3-phosphate dehydrogenase [NAD(+)], cytoplasmic (GPD1, Q5EA88); Dihydroxyacetone phosphate acyltransferase (GNPAT, A4IF87); Lipin 1 (LPIN1, E1BPE8); Diacylglycerol O-acyltransferase 1 (DGAT1, Q8MK44); 1-acyl-sn-glycerol-3-phosphate acyltransferase alpha (AGPAT1, Q95JH2)

## Metabolites
Coenzyme A; DG(14:1(9Z)/22:6(4Z,7Z,10Z,13Z,16Z,19Z)/0:0); Dihydroxyacetone phosphate; Docosahexaenoyl-CoA; Glycerol 3-phosphate; Hydrogen Ion; LPA(14:1(9Z)/0:0); Myristoleoyl-CoA; NAD; NADH; PA(14:1(9Z)/22:6(4Z,7Z,10Z,13Z,16Z,19Z)); Phosphate; TG(14:1(9Z)/22:6(4Z,7Z,10Z,13Z,16Z,19Z)/22:6(4Z,7Z,10Z,13Z,16Z,19Z)); Water

## Reactions and transport
1. NADH + Dihydroxyacetone phosphate + Hydrogen Ion => NAD + Glycerol 3-phosphate; catalyst: Glycerol-3-phosphate dehydrogenase [NAD(+)], cytoplasmic (GPD1)
2. Myristoleoyl-CoA + Glycerol 3-phosphate => Coenzyme A + LPA(14:1(9Z)/0:0); catalyst: Dihydroxyacetone phosphate acyltransferase (GNPAT)
3. Transport: LPA(14:1(9Z)/0:0) [Mitochondrial Outer Membrane] => LPA(14:1(9Z)/0:0) [Endoplasmic Reticulum Membrane]
4. Docosahexaenoyl-CoA + LPA(14:1(9Z)/0:0) => Coenzyme A + PA(14:1(9Z)/22:6(4Z,7Z,10Z,13Z,16Z,19Z)); catalyst: 1-acyl-sn-glycerol-3-phosphate acyltransferase alpha (AGPAT1)
5. Water + PA(14:1(9Z)/22:6(4Z,7Z,10Z,13Z,16Z,19Z)) => DG(14:1(9Z)/22:6(4Z,7Z,10Z,13Z,16Z,19Z)/0:0) + Phosphate; catalyst: Lipin 1 (LPIN1)
6. Docosahexaenoyl-CoA + DG(14:1(9Z)/22:6(4Z,7Z,10Z,13Z,16Z,19Z)/0:0) => Coenzyme A + TG(14:1(9Z)/22:6(4Z,7Z,10Z,13Z,16Z,19Z)/22:6(4Z,7Z,10Z,13Z,16Z,19Z)); catalyst: Diacylglycerol O-acyltransferase 1 (DGAT1)

## Linked pathways
Glycolysis via Dihydroxyacetone phosphate

## References
PMID 8944226